One subsystem of F3M07 (sirno/niche_expansion_data), a genome-scale metabolic model of an organism or community that the file does not name: 43 reactions and 26 genes.
The model file names no subsystems; reactions are grouped by the subsystem or pathway that their identifiers have in BiGG, VMH, KEGG or MetaCyc, so a group may be only a fragment of its pathway.

1. KDO(2)-lipid IV A transport via ABC system (periplasm to extracellular)
   ATP [cytosol] + H2O [cytosol] + KDO(2)-lipid IV(A) [periplasm] → ADP [cytosol] + H+ [cytosol] + Phosphate [cytosol] + KDO(2)-lipid IV(A) [extracellular space]
   Genes: SEED_fig_6666666_304739_peg_2022 or (SEED_fig_6666666_304739_peg_1652 and SEED_fig_6666666_304739_peg_900) or (SEED_fig_6666666_304739_peg_1652 and SEED_fig_6666666_304739_peg_1653 and SEED_fig_6666666_304739_peg_900)

2. 3-deoxy -D-manno-octulosonic -acid 8-phosphate synthase, EC 2.5.1.55
   D-Arabinose 5-phosphate + H2O + Phosphoenolpyruvate → 3-Deoxy-D-manno-octulosonate 8-phosphate + Phosphate  (cytosol)
   Genes: SEED_fig_6666666_304739_peg_2511

3. 3-deoxy-manno-octulosonate-8-phosphatase, EC 3.1.3.45
   H2O + 3-Deoxy-D-manno-octulosonate 8-phosphate → 3-Deoxy-D-manno-2-octulosonate + Phosphate  (cytosol)
   Genes: SEED_fig_6666666_304739_peg_897

4. 3-deoxy-manno-octulosonate cytidylyltransferase, EC 2.7.7.38
   CTP + 3-Deoxy-D-manno-2-octulosonate → CMP-3-deoxy-D-manno-octulosonate + Diphosphate  (cytosol)
   Genes: SEED_fig_6666666_304739_peg_179

5. 3-deoxy-D-manno-octulosonic acid transferase, EC 2.4.99.12
   CMP-3-deoxy-D-manno-octulosonate + 2,3,2'3'-Tetrakis(beta-hydroxymyristoyl)-D-glucosaminyl-1,6-beta-D-glucosamine 1,4'-bisphosphate → CMP + H+ + KDO-lipid IV(A)  (cytosol)
   Genes: SEED_fig_6666666_304739_peg_3304

6. 3-deoxy-D-manno-octulosonic acid transferase, EC 2.4.99.13
   CMP-3-deoxy-D-manno-octulosonate + KDO-lipid IV(A) → CMP + H+ + KDO(2)-lipid IV(A)  (cytosol)
   Genes: SEED_fig_6666666_304739_peg_3304

7. Endotoxin Synthesis (lauroyl transferase), EC 2.3.1.241
   Dodecanoyl-ACP (n-C12:0ACP) + KDO(2)-lipid IV(A) → Acyl carrier protein + KDO(2)-lipid IV(A) with laurate  (cytosol)
   Genes: SEED_fig_6666666_304739_peg_317

8. UDP-N-acetylglucosamine acyltransferase, EC 2.3.1.129
   (R)-3-Hydroxytetradecanoyl-[acyl-carrier protein] + UDP-N-acetyl-D-glucosamine ⇌ Acyl carrier protein + UDP-3-O-(3-hydroxytetradecanoyl)-N-acetylglucosamine  (cytosol)
   Genes: SEED_fig_6666666_304739_peg_354 or (SEED_fig_6666666_304739_peg_1323 and SEED_fig_6666666_304739_peg_354)

9. UDP-3-O-acetylglucosamine deacetylase, EC 3.5.1.108
   H2O + UDP-3-O-(3-hydroxytetradecanoyl)-N-acetylglucosamine → Acetate + UDP-3-O-(3-hydroxytetradecanoyl)-D-glucosamine  (cytosol)
   Genes: SEED_fig_6666666_304739_peg_1741

10. UDP-3-O-(3-hydroxymyristoyl)glucosamine acyltransferase, EC 2.3.1.191
   (R)-3-Hydroxytetradecanoyl-[acyl-carrier protein] + UDP-3-O-(3-hydroxytetradecanoyl)-D-glucosamine → Acyl carrier protein + H+ + UDP-2,3-bis(3-hydroxytetradecanoyl)glucosamine  (cytosol)
   Genes: SEED_fig_6666666_304739_peg_356

11. Lipid A disaccaride synthase, EC 2.4.1.182
   2,3-Bis(3-hydroxytetradecanoyl)-beta-D-glucosaminyl 1-phosphate + UDP-2,3-bis(3-hydroxytetradecanoyl)glucosamine → H+ + Lipid A Disaccharide + UDP  (cytosol)
   Genes: SEED_fig_6666666_304739_peg_353

12. Tetraacyldisaccharide 4'kinase, EC 2.7.1.130
   ATP + Lipid A Disaccharide → ADP + H+ + 2,3,2'3'-Tetrakis(beta-hydroxymyristoyl)-D-glucosaminyl-1,6-beta-D-glucosamine 1,4'-bisphosphate  (cytosol)
   Genes: SEED_fig_6666666_304739_peg_177

13. UDP-sugar hydrolase, EC 3.6.1.54
   H2O + UDP-2,3-bis(3-hydroxytetradecanoyl)glucosamine → 2 H+ + 2,3-Bis(3-hydroxytetradecanoyl)-beta-D-glucosaminyl 1-phosphate + UMP  (cytosol)
   Genes: SEED_fig_6666666_304739_peg_426

14. Endotoxin Synthesis (myristoyl transferase), EC 2.3.1.243
   KDO(2)-lipid IV(A) with laurate + Myristoyl-ACP (n-C14:0ACP) → Acyl carrier protein + KDO(2)-lipid (A)  (cytosol)

15. Heptosyltransferase I (LPS core synthesis), EC 2.4
   ADP-L-glycero-D-manno-heptose + KDO(2)-lipid (A) → ADP + H+ + Heptosyl-kdo2-lipidA  (cytosol)
   Genes: SEED_fig_6666666_304739_peg_3302

16. Heptosyltransferase II (LPS core synthesis), EC 2
   ADP-L-glycero-D-manno-heptose + Heptosyl-kdo2-lipidA → ADP + H+ + Heptosyl-heptosyl-kdo2-lipidA  (cytosol)
   Genes: SEED_fig_6666666_304739_peg_3302

17. Glucosyltransferase (LPS core synthesis) (glucosyl-(1->4Hep1)-heptosyl-(1->3)-heptosyl-(1->5)-kdo2-lipidA)
   Heptosyl-heptosyl-kdo2-lipidA + UDPglucose → H+ + UDP + Glucosyl-heptosyl-heptosyl-kdo2-lipidA  (cytosol)

18. Heptosyltransferase (LPS core synthesis) (heptosyl-(1->3Hep2)-glucosyl-(1->4Hep1)-heptosyl-(1->3)-heptosyl-(1->5)-kdo2-lipidA)
   ADP-L-glycero-D-manno-heptose + Glucosyl-heptosyl-heptosyl-kdo2-lipidA → ADP + H+ + Heptosyl-glucosyl-heptosyl-heptosyl-kdo2-lipidA  (cytosol)

19. Geobacter metallireucens modelified lipid A transport via ABC system (periplasm)
   ATP [cytosol] + H2O [cytosol] + Heptosyl-glucosyl-heptosyl-heptosyl-kdo2-lipidA [cytosol] → ADP [cytosol] + H+ [cytosol] + Phosphate [cytosol] + Heptosyl-glucosyl-heptosyl-heptosyl-kdo2-lipidA [periplasm]
   Genes: SEED_fig_6666666_304739_peg_1845

20. 4-amino-4-deoxy-L-arabinotransferase (LPS lipid A modification, periplasmic face of membrane))
   Undecaprenyl phosphate-4-amino-4-deoxy-L-arabinose + Heptosyl-glucosyl-heptosyl-heptosyl-kdo2-lipidA → Undecaprenyl phosphate + 4-Amino-4-deoxy-L-arabinose modified core oligosaccharide lipid A (G. metallireducens, variant 1)  (periplasm)

21. G. metallireducens core lipid A transport via ABC system (periplasm to extracellular)
   ATP [cytosol] + H2O [cytosol] + 4-Amino-4-deoxy-L-arabinose modified core oligosaccharide lipid A (G. metallireducens, variant 1) [periplasm] → ADP [cytosol] + H+ [cytosol] + Phosphate [cytosol] + 4-Amino-4-deoxy-L-arabinose modified core oligosaccharide lipid A (G. metallireducens, variant 1) [extracellular space]
   Genes: SEED_fig_6666666_304739_peg_2022

22. Undecaprenyl phosphate transport (cytoplasm to periplasm)
   Undecaprenyl phosphate [periplasm] → Undecaprenyl phosphate [cytosol]

23. Galactosyltransferase LPS O antigen biosynthesis
   Undecaprenyl phosphate + UDPgalactose → UMP + Undecaprenyl-diphosphate-galactose  (cytosol)

24. Rhamnosyl transferase LPS O antigen biosynthesis
   DTDP-L-rhamnose + Undecaprenyl-diphosphate-galactose → DTDP + H+ + Undecaprenyl-diphosphate-galactose-rhamnose  (cytosol)

25. Mannosyl transferase LPS O antigen biosynthesis
   GDP-D-mannose + Undecaprenyl-diphosphate-galactose-rhamnose → GDP + H+ + Undecaprenyl-diphosphate-galactose-rhamnose-mannose  (cytosol)

26. Abequosyl transferase LPS O antigen biosynthesis
   Undecaprenyl-diphosphate-galactose-rhamnose-mannose + CDP-abequose → CDP + H+ + Undecaprenyl diphosphate galactose-rhamnose-mannose-abequose  (cytosol)

27. Lipid A transport via ABC system (periplasm)
   ATP [cytosol] + H2O [cytosol] + KDO(2)-lipid (A) [cytosol] → ADP [cytosol] + H+ [cytosol] + Phosphate [cytosol] + KDO(2)-lipid (A) [periplasm]
   Genes: SEED_fig_6666666_304739_peg_176 or SEED_fig_6666666_304739_peg_1845

28. Lipid A transport via ABC system (periplasm to extracellular)
   ATP [cytosol] + H2O [cytosol] + KDO(2)-lipid (A) [periplasm] → ADP [cytosol] + H+ [cytosol] + Phosphate [cytosol] + KDO(2)-lipid (A) [extracellular space]
   Genes: SEED_fig_6666666_304739_peg_2022 or (SEED_fig_6666666_304739_peg_1652 and SEED_fig_6666666_304739_peg_900) or (SEED_fig_6666666_304739_peg_1652 and SEED_fig_6666666_304739_peg_1653 and SEED_fig_6666666_304739_peg_900)

29. Phosphoethanolamine transferase (c-C16:1)
   KDO(2)-lipid (A) + Phosphatidylethanolamine (dihexadec-9enoyl, n-C16:1) → 1,2-Diacyl-sn-glycerol (dihexadec-9-enoyl, n-C16:1) + Phosphoethanolamine KDO(2)-lipid (A)  (periplasm)
   Genes: SEED_fig_6666666_304739_peg_472

30. Phosphoethanolamine lipid A transport via ABC system (periplasm to extracellular)
   ATP [cytosol] + H2O [cytosol] + Phosphoethanolamine KDO(2)-lipid (A) [periplasm] → ADP [cytosol] + H+ [cytosol] + Phosphate [cytosol] + Phosphoethanolamine KDO(2)-lipid (A) [extracellular space]
   Genes: (SEED_fig_6666666_304739_peg_1652 and SEED_fig_6666666_304739_peg_900) or (SEED_fig_6666666_304739_peg_1652 and SEED_fig_6666666_304739_peg_1653 and SEED_fig_6666666_304739_peg_900)

31. Phosphoethanolamine transferase (c-C16:1)
   KDO(2)-lipid (A) + Phosphatidylethanolamine (dioctadec-11-enoyl, n-C18:1) → 1,2-Diacyl-sn-glycerol (dioctadec-11-enoyl, n-C18:1) + Phosphoethanolamine KDO(2)-lipid (A)  (periplasm)
   Genes: SEED_fig_6666666_304739_peg_472

32. Endotoxin Synthesis (palmitoleoyl ACP)
   Cis-hexadec-9-enoyl-[acyl-carrier protein] (n-C16:1) + KDO(2)-lipid IV(A) → Acyl carrier protein + KDO(2)-lipid IV(A) with palmitoleoyl  (cytosol)
   Genes: SEED_fig_6666666_304739_peg_317

33. Endotoxin Synthesis (myristoyl transferase)
   KDO(2)-lipid IV(A) with palmitoleoyl + Myristoyl-ACP (n-C14:0ACP) → Acyl carrier protein + Cold adapted KDO(2)-lipid (A)  (cytosol)

34. Lipid (cold) A transport via ABC system (periplasm)
   ATP [cytosol] + H2O [cytosol] + Cold adapted KDO(2)-lipid (A) [cytosol] → ADP [cytosol] + H+ [cytosol] + Phosphate [cytosol] + Cold adapted KDO(2)-lipid (A) [periplasm]
   Genes: SEED_fig_6666666_304739_peg_176

35. Cold lipid A transport via ABC system (periplasm to extracellular)
   ATP [cytosol] + H2O [cytosol] + Cold adapted KDO(2)-lipid (A) [periplasm] → ADP [cytosol] + H+ [cytosol] + Phosphate [cytosol] + Cold adapted KDO(2)-lipid (A) [extracellular space]
   Genes: (SEED_fig_6666666_304739_peg_1652 and SEED_fig_6666666_304739_peg_900) or (SEED_fig_6666666_304739_peg_1652 and SEED_fig_6666666_304739_peg_1653 and SEED_fig_6666666_304739_peg_900)

36. Sedoheptulose 7-phosphate isomerase, EC 5.3.1.28
   Sedoheptulose 7-phosphate → D-Glycero-D-manno-heptose 7-phosphate  (cytosol)
   Genes: SEED_fig_6666666_304739_peg_1703 or SEED_fig_6666666_304739_peg_267 or SEED_fig_6666666_304739_peg_3312

37. D-glycero-D-manno-heptose 7-phosphate kinase
   ATP + D-Glycero-D-manno-heptose 7-phosphate → ADP + D-Glycero-D-manno-heptose 1,7-bisphosphate + H+  (cytosol)
   Genes: SEED_fig_6666666_304739_peg_3310

38. D-glycero-D-manno-heptose 1,7-bisphosphate phosphatase
   D-Glycero-D-manno-heptose 1,7-bisphosphate + H2O → D-Glycero-D-manno-heptose 1-phosphate + Phosphate  (cytosol)
   Genes: SEED_fig_6666666_304739_peg_3301

39. D-glycero-D-manno-hepose 1-phosphate adenyltransferase, EC 2.7.7.70
   ATP + D-Glycero-D-manno-heptose 1-phosphate + H+ → ADP-D-glycero-D-manno-heptose + Diphosphate  (cytosol)
   Genes: SEED_fig_6666666_304739_peg_3310

40. ADP-D-glycero-D-manno-heptose epimerase, EC 5.1.3.20
   ADP-D-glycero-D-manno-heptose → ADP-L-glycero-D-manno-heptose  (cytosol)

41. UDP-glucuronate C-4'' decarboxylase, EC 1.1.1.305
   Nicotinamide adenine dinucleotide + UDP-D-glucuronate → CO2 + Nicotinamide adenine dinucleotide - reduced + UDP-4-keto-pyranose  (cytosol)
   Genes: SEED_fig_6666666_304739_peg_3201

42. UDP-4''-ketopentose:UDP-4-amino-4-deoxy-L-arabinose aminotransferase, EC 2.6.1.87
   L-Glutamate + UDP-4-keto-pyranose ⇌ 2-Oxoglutarate + Uridine 5''-diphospho-{beta}-4-deoxy-4-amino-L-arabinose  (cytosol)

43. Transport (cytoplasm to periplasm)
   Undecaprenyl phosphate-4-amino-4-deoxy-L-arabinose [cytosol] → Undecaprenyl phosphate-4-amino-4-deoxy-L-arabinose [periplasm]

Subsystem: Lipopolysaccharide Biosynthesis / Recycling